One subsystem of KBase model GCF_000739455.1, a genome-scale metabolic model of Corynebacterium imitans: 7 reactions and 9 genes.
The model file names no subsystems; reactions are grouped by the subsystem or pathway that their identifiers have in BiGG, VMH, KEGG or MetaCyc, so a group may be only a fragment of its pathway.

- FAD + H+ + L-Malate <-> Oxaloacetate + FADH2 in the cytosol. (S)-Malate:(acceptor) oxidoreductase (EC 1.1.5.4), encoded by CIMIT_RS07500.
- Phosphate + Oxaloacetate + H+ <-> H2O + CO2 + Phosphoenolpyruvate in the cytosol. phosphate:oxaloacetate carboxy-lyase (adding phosphate;phosphoenolpyruvate-forming) (EC 4.1.1.31), encoded by CIMIT_RS02345.
- H2O + NAD + L-Lactaldehyde <-> NADH + 2 H+ + L-Lactate in the cytosol. (S)-lactaldehyde:NAD+ oxidoreductase (EC 1.2.1.-, 1.2.1.21, 1.2.1.22), encoded by CIMIT_RS11635.
- 2 Cytochrome c3+ + L-Lactate <-> Pyruvate + 2 H+ + 2 Cytochrome c2+ in the cytosol. (S)-Lactate:ferricytochrome-c 2-oxidoreductase (EC 1.1.2.3), encoded by CIMIT_RS04575.
- Acetyl-CoA + Formate <-> CoA + Pyruvate in the cytosol. Acetyl-CoA:formate C-acetyltransferase (EC 2.3.1.54), encoded by (CIMIT_RS06095 and CIMIT_RS06090) or CIMIT_RS06085.
- H2O + Acetylphosphate -> Phosphate + Acetate + H+ in the cytosol. Acetyl phosphate phosphohydrolase (EC 3.6.1.7), encoded by CIMIT_RS07680.
- H2O + (R)-S-Lactoylglutathione -> GSH + H+ + D-Lactate in the cytosol. (R)-S-Lactoylglutathione hydrolase (EC 3.1.2.6), encoded by CIMIT_RS06790.

Subsystem: Pyruvate metabolism